Exchange and demand reactions in an organism or community that the file does not name
Subsystem of SRR9220338.asm1 (Gibbons-Lab/2021_microbiome_course_data), a genome-scale metabolic model of an organism or community that the file does not name. It holds 442 reactions.

Boundary reactions, cytosol, leaves the system: 2-Octaprenyl-6-hydroxyphenol; P-Cresol; Aminoacetaldehyde; Heme O C49H56FeN4O5; Lipoate (protein bound); Siroheme; 4-Hydroxy-benzyl alcohol.
Boundary reactions, extracellular space, both ways: (R)-Propane-1,2-diol; (S)-Propane-1,2-diol; 1,4-alpha-D-glucan; 1,5-Diaminopentane; 2',3'-Cyclic AMP; 2',3'-Cyclic CMP; 2',3'-Cyclic GMP; 2',3'-Cyclic UMP; 2,3-diaminopropionate; 2,5-diketo-D-gluconate; Meso-2,6-Diaminoheptanedioate; 2-Aminoethylphosphonate; 2-Dehydro-3-deoxy-D-gluconate; 2 Hydroxymethyl phenol; N 2 methyl 3 5 dinitrophenyl 4 methyl 3 5 dinitroaniline; D-Glycerate 2-phosphate; 3,4-Dihydroxyphenylacetaldehyde; N N bis 3 5 dinitrotolyl amine; 3 AMP; 3 CMP; Guanosine 3 phosphate; 3 Hydroxy 4 acetylthiobutanoic acid; 3-hydroxycinnamic acid; 3 Hydroxyphenylacetic acid C8H8O3; 3-(3-hydroxy-phenyl)propionate; 3-Methylbutanoic acid; 3-Oxoadipate; 3-Phospho-D-glycerate; 3 UMP; 4-Aminobutanoate; 4-aminobenzoyl-glutamate; 4-Amino-5-hydroxymethyl-2-methylpyrimidine; 4 Hydroxyphenylacetic acid C8H8O3; 4-Hydroxyphenylacetaldehyde; 4-Hydroxyphenylacetate; 4-Hydroxy-L-threonine; 5-Dehydro-D-gluconate; 5'-deoxyribose; 5-Methylthio-5-deoxy-D-ribulose 1-phosphate; 5-Methylthio-D-ribose; 6 Aminopenicillanic acid; 6 acetylthiohexanoic acid; L-alanine-D-glutamate-meso-2,6-diaminoheptanedioate-D-alanine; L-alanine-D-glutamate-meso-2,6-diaminoheptanedioate; L-alanine-D-glutamate; L-alanine-L-glutamate; Acetate; Acetoacetate; Acetaldehyde; N-Acetyl-D-galactosamine 1-phosphate; N-Acetyl-D-galactosamine; N-Acetyl-D-glucosamine 1-phosphate; N-Acetyl-D-glucosamine; N-Acetyl-D-mannosamine; N-Acetylmuramate; N-Acetylneuraminate; Cis-Aconitate; O-Acetyl-L-serine; R Acetoin; Adenine; Adenosine; Agmatine; Aminoimidazole-riboside; 2-Oxoglutarate; Beta-Alanine; Ala L asp L; Ala L glu L; Ala-L-Thr-L; D-Alanine; L-Alanine; Ala-Gln; Ala-His; Ala-Leu; D-Alanyl-D-alanine; L-alanylglycine; L alaninylhistidine; L alaninylleucine; L alaninylthreonine; L alaninyltryptophan; D-Allose; Allantoin; AMP; N-Acetyl-D-glucosamine(anhydrous)N-Acetylmuramic acid; D Arabinose; L-Arabinose; Arbutin; L-Arginine; L-Ascorbate; L-Asparagine; Arsenite; Arsenate; L-Aspartate; Butyrate (n-C4:0); Butanesulfonate; Butanesulfonate; Benzoate; Calcium; L-Carnosine; Cellobiose; Cys Gly; Choline; Choline sulfate; N,N'-diacetylchitobiose; Citrate; Chloride; CMP; CO2; Carbon monoxide; Co2+; Coprogen; Coprogen unloaded (no Fe(III)); Creatine cytosol; L-Carnitine; Cytosine; Crotonobetaine; Copper; Cu+; Hydrogen cyanide; Cyanate; D-Cysteine; L-Cysteine; Cytidine; Diacetylchitobiose; Deoxyadenosine; DAMP; Decanoate (n-C10:0); DCMP; Deoxycytidine; Dodecanoate (n-C12:0); DGMP; Deoxyguanosine; Dihydroxyacetone; DIMP C10H12N4O7P; Deoxyinosine; Dimethyl sulfide; Dimethyl sulfoxide; Dopamine; Deoxyribose; DTMP; DUMP; Deoxyuridine; 1-deoxy-D-xylulose; Enterochelin; Ethanolamine; Ethanesulfonate; Ethanesulfonate; Ethanol; D-Fructose 6-phosphate; Flavin adenine dinucleotide oxidized; Formaldehyde.
Boundary reactions, extracellular space, both ways: Fe2+; Iron (Fe3+); Fe(III)dicitrate; 2-3-dihydroxybenzoylserine trimer-Fe-III; Ferric 2,3-dihydroxybenzoylserine; Fe(III)hydroxamate; Fe(III)hydoxamate, unloaded; Ferrypyoverdine P putida KT2440 specific; Fe-enterobactin; Generic ferrioxamine-Fe-III; Ferroxamine minus Fe(3); FMN C17H19N4O9P; Folate; Formate; Formamide; D-Fructose; D-Fructuronate; L-Fucose; Fumarate; D-Glucose 1-phosphate; Sn-Glycero-3-phosphocholine; Sn-Glycero-3-phosphoethanolamine; Glycerophosphoglycerol; Sn-Glycero-3-phospho-1-inositol; Glycerophosphoserine; D-Glucose 6-phosphate; Alpha-D-Galactose 1-phosphate; Beta D-Galactose; D-Galactose; D Galactosamine C6H13NO5; D-Galactarate; D-Galactonate; L-Galactonate; D Galactarate; Galactitol; D-Galacturonate; D-Glucosamine 6-phosphate; D-Glucosamine; GDP; D-Glucose; Alpha D-glucose; D-Gluconate; D-Glucarate; D-Glucuronate 1-phosphate; D-Glucuronate; L-Glutamine; L-Glutamate; Beta-1,3/1,4-glucan (Barley, n=4, Glc beta1->3,4 Glc); Beta-1,3/1,4-glucan (Barley, n=6, Glc beta1->3,4 Glc); Gly asn L; Gly asp L; Gly-Cys; Glycine; Gly-Gln; Gly glu L; Gly-Leu; Gly-Met; Gly-Phe; Gly pro L C7H12N2O3; Gly-Tyr; D-Glyceraldehyde; Glycine betaine; Glycerol 2-phosphate; Glycerol 3-phosphate; (R)-Glycerate; Glycerol; Glycolate; L glycinylglutamine; L glycinylglutamate; Glycylglycine; Glycine-glycine-glutamine tripeptide; L Glycinylmethionine; Glycylphenylalanine; L glycinylserine; GMP; Guanosine; Oxidized glutathione; Reduced glutathione; GTP; Guanine; Hydrogen; Hydrogen peroxide; H2O; Hydrogen sulfide; H+; Hexadecanoate (n-C16:0); Hexadecenoate (n-C16:1); Hexanesulfonate; L-Histidine; L histidinylglycine; L histidinylhistidine; L-Homoserine; Heptanoate; Hydroquinone; Hexanoate (n-C6:0); Hypoxanthine; Isobutanol; Isocitrate; L-Idonate; L-Isoleucine; IMP; Indole; Myo-Inositol; Inosine; Isethionic acid; Iron bound extracellular staphyloferrin A; Iron bound extracellular staphyloferrin B; Isethionate; Potassium; D-Lactate; L-Lactate; Lactose; L-Leucine; Leucylleucine; Lipoate; Laminaribiose; Linoleic acid (all cis C18:2) n-6; L-Lysine; Lysine-glutamine-glycine tripeptide; L-Lyxose; M-Xylene; Alpha Methyl D glucoside; D-Malate; L-Malate; Maltose; Maltoheptaose; Maltohexaose; Maltopentaose; Maltotriose; Maltotetraose; D-Mannose 6-phosphate; D-Mannose; 2(alpha-D-Mannosyl)-D-glycerate; Beta Methylglucoside; Melibiose; Methanol; Met L ala L C8H16N2O3S; D-Methionine; L-Methionine; 1-O-methyl-Beta-D-glucuronate; L methionine R oxide; L Methionine S oxide; L-methionine-R-sulfoxide; L-Methionine Sulfoxide; Magnesium; Myo-Inositol hexakisphosphate; S-Methyl-L-methionine; Manganese; D-Mannitol; Molybdate.
Boundary reactions, extracellular space, both ways: Methanesulfonate; (2R,4S)-2-methyl-2,3,3,4-tetrahydroxytetrahydrofuran; Nitrous oxide; Nicotinate; Ammonium; NMN; Nitrite; Nitrate; Nitric oxide; Nonanoate; O2; Superoxide anion; Oxaloacetate; Octadecanoate (n-C18:0); Octadecenoate (n-C18:1); Octanoate (n-C8:0); D-Ornithine; L Ornithine; Ornithine; Orotate; P-methyltoluene; Phenylacetic acid; Phenylacetaldehyde; Phenylethyl alcohol; Phenethylamine; Penicillin G C16H18N2O4S; Pentanesulfonate; Phosphoenolpyruvate; L-Phenylalanine; 10 Phenyldecanoic acid; 7 Phenylheptanoic acid; 6 Phenylhexanoic acid; Protoheme; 9 Phenylnonanoic acid; 8 Phenyloctanoic acid; 5 phenylvaleric acid; Phosphate; (R)-Pantothenate; Propionate (n-C3:0); Propanal; Phosphonate; Diphosphate; Phenylpropanoate; Phosphonate; L-Proline; L-Prolinylglycine; Proline-histidine-glutamine tripeptide; O-Phospho-L-serine; Pseudouridine; Pentanoate; Putrescine; Petroselaidic acid; Pyridoxamine; Pyridoxal; Pyridoxine; Pyoverdine P putida specific; Pyruvate; Quinate; Alpha-D-Ribose 5-phosphate; Raffinose; D-Ribose; Riboflavin C17H20N4O6; L-Rhamnose; N Ribosylnicotinamide; Sulfur; Salicylate; Salmochelin-S4; Salmochelin-S4-Fe-III; Salicin; D-Sorbitol; Selenate; D-Serine; L-Serine; Serine-glutamine-glycine tripeptide; Siroheme; Shikimate; Selenite; Sulfite; Sulfate; Spermidine; Staphyloferrin A; Staphyloferrin B; Succinate; Sucrose; Sulfoacetate; Sulfoacetate; D-Tagatose; D-tartrate; L-tartrate; Taurine; Thiocyanate; Tetrathionate; Tagatose; Thiamin; L-Threonine; L-Threonine O-3-phosphate; Thymine; Thymidine; Trimethylamine; Trimethylamine N-oxide; 2 4 6 Trinitrotoluene; Toluene; Trehalose; L-Tryptophan; Thiosulfate; Tetradecanoate (n-C14:0); Tetradecenoate (n-C14:1); Trithionate; Tyramine; L-Tyrosine; Phosphotyrosine; UDP-N-acetyl-D-glucosamine; Undecaprenyl diphosphate; Undecaprenyl phosphate; UDP-N-acetyl-D-galactosamine; UDPglucose; UDPgalactose; UDP-D-glucuronate; UMP; Uracil; Urate; Urea; Uridine; Vaccenic acid; D Valine; L-Valine; Xanthine; Xanthosine 5'-phosphate; Xanthosine; Xylotriose; D-Xylose; Xylan (4 backbone units, 1 glcur side chain); Xylobiose; L-Xylulose; Zinc.